ATP-driven transport in an organism or community that the file does not name
Subsystem of NL_bin_36_pep (JianfengLiu1/Biohydrogen_GEMs_iMeta), a genome-scale metabolic model of an organism or community that the file does not name. It holds 10 reactions and 4 genes.
The model file names no subsystems; reactions are grouped by the subsystem or pathway that their identifiers have in BiGG, VMH, KEGG or MetaCyc, so a group may be only a fragment of its pathway.

- L-Arginine [extracellular space] + ATP [cytosol] + H2O [cytosol] -> ADP [cytosol] + L-Arginine [cytosol] + H+ [cytosol] + Phosphate [cytosol]. L-arginine transport via ABC system (EC 3.6.3.21), encoded by NL_bin_36_GM000566 or NL_bin_36_GM000603.
- L-Asparagine [extracellular space] + ATP [cytosol] + H2O [cytosol] -> ADP [cytosol] + L-Asparagine [cytosol] + H+ [cytosol] + Phosphate [cytosol]. L-asparagine transport via ABC system, encoded by NL_bin_36_GM000566.
- ATP [cytosol] + Glycine [extracellular space] + H2O [cytosol] -> ADP [cytosol] + Glycine [cytosol] + H+ [cytosol] + Phosphate [cytosol]. Glycine transport via ABC system, encoded by NL_bin_36_GM000566.
- ATP [cytosol] + H2O [cytosol] + L-Lysine [extracellular space] -> ADP [cytosol] + H+ [cytosol] + L-Lysine [cytosol] + Phosphate [cytosol]. L-lysine transport via ABC system (EC 3.6.3.21), encoded by NL_bin_36_GM000566.
- ATP [cytosol] + H2O [cytosol] + Sodium [extracellular space] -> ADP [cytosol] + H+ [cytosol] + Sodium [cytosol] + Phosphate [cytosol]. NAabc, encoded by NL_bin_36_GM000510.
- ATP [cytosol] + H2O [cytosol] + L-Phenylalanine [extracellular space] -> ADP [cytosol] + H+ [cytosol] + L-Phenylalanine [cytosol] + Phosphate [cytosol]. PHEabc, encoded by NL_bin_36_GM000566.
- ATP [cytosol] + H2O [cytosol] + L-Serine [extracellular space] -> ADP [cytosol] + H+ [cytosol] + Phosphate [cytosol] + L-Serine [cytosol]. L-serine transport via ABC system, encoded by NL_bin_36_GM000566.
- ATP [cytosol] + H2O [cytosol] + L-Threonine [extracellular space] -> ADP [cytosol] + H+ [cytosol] + Phosphate [cytosol] + L-Threonine [cytosol]. L-threonine transport via ABC system, encoded by NL_bin_36_GM000080 or NL_bin_36_GM000566.
- ATP [cytosol] + H2O [cytosol] + L-Tryptophan [extracellular space] -> ADP [cytosol] + H+ [cytosol] + Phosphate [cytosol] + L-Tryptophan [cytosol]. TRPabc, encoded by NL_bin_36_GM000566.
- ATP [cytosol] + H2O [cytosol] + L-Tyrosine [extracellular space] -> ADP [cytosol] + H+ [cytosol] + Phosphate [cytosol] + L-Tyrosine [cytosol]. TYRabc, encoded by NL_bin_36_GM000566.